Pathway: Streptomycin biosynthesis - Mycobacterium tuberculosis EAI5
KEGG pathway mtx00521
Organism: Mycobacterium tuberculosis EAI5 (Prokaryotes > Bacteria > Actinomycetota > Mycobacterium)
The steps and any description are KEGG's general ones. This genome's genes are matched to them by orthology.
Class: Metabolism > Biosynthesis of other secondary metabolites

dTDP-L-Rha biosynthesis, Glc-1P => dTDP-L-Rha (module M00793, complete in this genome)
Step 1: D-Glucose 1-phosphate => dTDP-glucose. dTTP + D-Glucose 1-phosphate <=> Diphosphate + dTDP-glucose (R02328, EC 2.7.7.24). Catalysed by glucose-1-phosphate thymidylyltransferase: M943_01755.
Step 2: dTDP-glucose => dTDP-4-oxo-6-deoxy-D-glucose. dTDP-glucose <=> dTDP-4-oxo-6-deoxy-D-glucose + H2O (R06513, EC 4.2.1.46). Catalysed by dTDP-glucose 4,6-dehydratase: M943_19445, M943_17840.
Step 3: dTDP-4-oxo-6-deoxy-D-glucose <=> dTDP-4-dehydro-beta-L-rhamnose (R06514, EC 5.1.3.13). Catalysed by dTDP-4-dehydrorhamnose 3,5-epimerase: M943_17845.
Step 4: dTDP-4-dehydro-beta-L-rhamnose => dTDP-L-rhamnose. dTDP-L-rhamnose + NADP+ <=> dTDP-4-dehydro-beta-L-rhamnose + NADPH + H+ (R02777, EC 1.1.1.133). Catalysed by dTDP-4-dehydrorhamnose reductase: M943_16880.

Further reactions
D-Glucose 1-phosphate <=> D-Glucose 6-phosphate (R08639, EC 5.4.2.2). Catalysed by phosphoglucomutase: M943_15840.
D-Glucose 6-phosphate <=> 1D-myo-Inositol 3-phosphate (R07324, EC 5.5.1.4). Catalysed by myo-inositol-1-phosphate synthase: M943_00265.
1D-myo-Inositol 3-phosphate => myo-Inositol. 1D-myo-Inositol 3-phosphate + H2O <=> myo-Inositol + Orthophosphate (R01187, EC 3.1.3.25). Catalysed by myo-inositol-1(or 4)-monophosphatase: M943_13965, M943_08360.
D-Glucose => D-Glucose 6-phosphate. ATP + D-Glucose <=> ADP + D-Glucose 6-phosphate (R00299, EC 2.7.1.2). Catalysed by glucokinase: M943_03395.

Modules complete in this genome
dTDP-L-Rha biosynthesis, Glc-1P => dTDP-L-Rha (M00793)
